Urea cycle in an organism or community that the file does not name
Subsystem of universal_model (complicatedZ/CGP), a genome-scale metabolic model of an organism or community that the file does not name. It holds 14 reactions and 17 genes.

- N(2)-acetyl-L-ornithine + Water ⇌ Acetate + Ornithine in the cytosol. Acetylornithine deacetylase, reversible (EC 3.5.1.14, 3.5.1.16), encoded by 591001.3.624.peg. MetaNetX MNXR30607.
- Carbamoyl phosphate + Ornithine ⇌ L-citrulline + proton + hydrogenphosphate in the cytosol. ornithine carbamoyltransferase (EC 2.1.3.3), encoded by 591001.3.625_21.peg. MetaNetX MNXR51003.
- L-citrulline + Water + 2 proton → Carbon dioxide + Ammonium + Ornithine in the cytosol. L Citrulline N5 carbamoyldihydrolase, encoded by HMPREF0015_RS07855 or WP_004638876.1.
- proton + Ornithine → Carbon dioxide + Putrescine in the cytosol. Ornithine Decarboxylase (EC 4.1.1.17), encoded by g.2555.peg.217. Rhea 22967; KEGG R00670; MetaNetX MNXR102209.
- S-Adenosylmethioninamine + Putrescine → 5-Methylthioadenosine + proton + Spermidine in the cytosol. Spermidine Synthase (EC 2.5.1.16), encoded by g.2555.peg.1507 or g.2555.peg.559. KEGG R01920; MetaNetX MNXR95860.
- S-Adenosylmethioninamine + Spermidine → 5-Methylthioadenosine + proton + spermine(4+) in the cytosol. Spermine Synthase (EC 2.5.1.16, 2.5.1.22), encoded by g.2670.peg.316. KEGG R02869; MetaNetX MNXR96042.
- L-arginine + Glycine ⇌ Ornithine + guanidinoacetic acid in the cytosol. Glycine Amidinotransferase, Cytosolic (EC 2.1.4.1), encoded by HMPREF0015_RS09855 or WP_004639444.1. MetaNetX MNXR100312.
- L-citrulline + Water + 2 proton ⇌ Carbon dioxide + Ammonium + Ornithine in the cytosol. L Citrulline N5 carbamoyldihydrolase, encoded by g.29550.CDS.30. MetaNetX MNXR93673.
- 2-acetamido-5-oxopentanoate + Nicotinamide adenine dinucleotide phosphate + hydrogenphosphate ⇌ N-acetyl-L-gamma-glutamyl phosphate(3-) + proton + Nicotinamide adenine dinucleotide phosphate - reduced in the cytosol. N-acetyl-g-glutamyl-phosphate reductase (EC 1.2.1.38), encoded by 591001.3.623.peg. MetaNetX MNXR571.
- L-arginine + Water → Ornithine + Urea in the cytosol. Arginase (EC 3.5.3.1), no gene assigned. Rhea 20572; KEGG R00551; MetaNetX MNXR95945.
- L-Glutamate 5-semialdehyde → 1-Pyrroline-5-carboxylate + Water + proton in the cytosol. L-Glutamate 5-Semialdehyde Dehydratase (Spontaneous), no gene assigned. Rhea 28237; KEGG R03314; MetaNetX MNXR99897.
- Acetyl-CoA + L-glutamate → N-acetyl-L-glutamate(2-) + Coenzyme A + proton in the cytosol. N-acetylglutamate synthase (EC 2.3.1.1), encoded by 575584.3.1189_19_1.peg or 575584.3.1189_19_1.peg or 575584.3.3264_1.peg or 575584.3.635_1.peg. MetaNetX MNXR30582.
- L-glutamine + Pyruvate → L-alanine + 2-oxoglutaramate in the cytosol. L-Glutamine:Pyruvate Aminotransferase (EC 2.6.1.15), encoded by WP_004641471.1. KEGG R00576; MetaNetX MNXR105309.
- Water + 2-oxoglutaramate → 2-Oxoglutarate + Ammonium in the cytosol. 2-Oxoglutaramate Amidohydrolase (EC 3.5.1.111, 3.5.1.3), encoded by g.29550.CDS.894. KEGG R00269; MetaNetX MNXR105306.